One subsystem of I46 (AGStecher/OMM12-Resource), a genome-scale metabolic model of [Clostridium] innocuum: 3 reactions and 1 gene.

1. L-Leucine:2-oxoglutarate aminotransferase, EC 2.6.1.42
   2-Oxoglutarate + L-Leucine ⇌ L-Glutamate + 4MOP  (cytosol)
   Genes: QQR26960_1

2. L-Valine:2-oxoglutarate aminotransferase, EC 2.6.1.42
   2-Oxoglutarate + L-Valine ⇌ L-Glutamate + 3-Methyl-2-oxobutanoate  (cytosol)
   Genes: QQR26960_1

3. L-Isoleucine:2-oxoglutarate aminotransferase, EC 2.6.1.42
   2-Oxoglutarate + L-Isoleucine ⇌ L-Glutamate + 3MOP  (cytosol)
   Genes: QQR26960_1

Subsystem: L-alanine biosynthesis I